One subsystem of Path2Models BMID000000142561, a genome-scale metabolic model of Chlamydia psittaci Mat116: 1 reaction and 1 gene.
The model assigns no subsystems; reactions are grouped by the KEGG pathway of their KEGG reaction, so a group may be only a fragment of its pathway. Arrows are two-way because the pipeline did not curate directions.

reaction | equation | compartment | EC | gene rule | PMID
UDP-N-acetylmuramoyl-L-alanine:D-glutamate ligase(ADP-forming) | H(+) + ADP + phosphate + UDP-N-acetylmuramoyl-L-alanyl-D-glutamate(4-) ⇌ UDP-N-acetylmuramoyl-L-alaninate(3-) + ATP + D-glutamate | intracellular | 6.3.2.9 | AO9_04445 | -

Subsystem: D-Glutamine and D-glutamate metabolism